One subsystem of bin.4.permissive (franciscozorrilla/metaGEM), a genome-scale metabolic model of an organism or community that the file does not name: 3 reactions and 1 gene.
The model file names no subsystems; reactions are grouped by the subsystem or pathway that their identifiers have in BiGG, VMH, KEGG or MetaCyc, so a group may be only a fragment of its pathway.

reaction | equation | compartment | EC | gene rule | PMID
Adenylate kinase (Inorganic triphosphate) | AMP + Inorganic triphosphate ⇌ ADP + Diphosphate | cytosol | 2.7.4.3 | - | -
CTP synthase  NH3 | ATP + Ammonium + UTP → ADP + CTP + 2 H+ + Phosphate | cytosol | 6.3.4.2 | NODE_80_length_9678_cov_5_292528 | -
5-Methylcytosine aminohydrolase | H+ + H2O + 5-Methylcytosine ⇌ Ammonium + Thymine | cytosol | 3.5.4.1 | - | -

Subsystem: Nucleotide Metabolism